568813.3 (emmamglass/PATHGENN), a genome-scale metabolic model of Streptococcus suis SC84: subsystems with one or two reactions
The model file names no subsystems; reactions are grouped by the subsystem or pathway that their identifiers have in BiGG, VMH, KEGG or MetaCyc, so a group may be only a fragment of its pathway.
Identifiers like ssb:SSUBM407_0175 are KEGG genes, often of other species, which seem to stand in for this genome's matching genes.

Biosynthesis of ansamycins
- Aminofructose 6-phosphate + ribose-5-phosphate <-> Iminoerythrose 4-phosphate + Sedoheptulose7-phosphate in the cytosol. 1-deoxy-1-imino-D-erythrose 4-phosphate synthase (EC 2.2.1.1), encoded by ssb:SSUBM407_0175 or apv:Apar_0129 or ssb:SSUBM407_0176 or ssb:SSUBM407_1909.

Carbon fixation in photosynthetic organisms
- D-fructose-6-phosphate + Glyceraldehyde3-phosphate <-> D-Erythrose4-phosphate + D-Xylulose5-phosphate in the cytosol. Transketolase, Putative (EC 2.2.1.1), encoded by ssb:SSUBM407_0175 or apv:Apar_0129 or ssb:SSUBM407_0176 or ssb:SSUBM407_1909.
- Glycerone-phosphate + D-Erythrose4-phosphate <-> Sedoheptulose 1,7-bisphosphate in the cytosol. Sedoheptulose 1,7-Bisphosphate D-Glyceraldehyde-3-Phosphate-Lyase (EC 4.1.2.-, 4.1.2.13), encoded by ssb:SSUBM407_0302.

Biosynthesis of unsaturated fatty acids
- 3-Oxostearoyl-CoA + NADPH + H+ <-> 3-Hydroxystearoyl-CoA + NADP in the cytosol. rxn07573 (EC 1.1.1.-), encoded by ssb:SSUBM407_1477 or ssb:SSUBM407_1676.

Sphingolipid metabolism
- Digalactosylceramide + H2O <-> beta D-Galactose + Cerebroside in the cytosol. Digalactosylceramide galactohydrolase (EC 3.2.1.22), encoded by ssb:SSUBM407_0162 or ssu:SSU05_1560.
- LacCer + H2O <-> Glucocerebroside + alpha-D-Galactose in the cytosol. R06099 (EC 3.2.1.23), encoded by pbk:Back11_57910.

Cyanoamino acid metabolism
- H2O + (R)-Prunasin <-> Mandelonitrile + ALPHA-D-GLUCOSE in the cytosol. (R)-Prunasin beta-D-glucohydrolase (EC 3.2.1.118), encoded by noa:BKM31_32915 or ssu:SSU05_2145 or blg:BIL_19840 or ssb:SSUBM407_1994.
- (R)-Prunasin + ALPHA-D-GLUCOSE <-> (R)-Amygdalin + H2O in the cytosol. amygdalin beta-glucosidase (EC 3.2.1.117), encoded by noa:BKM31_32915 or ssu:SSU05_2145 or blg:BIL_19840 or ssb:SSUBM407_1994.

Phenylpropanoid biosynthesis
- beta-D-Glucosyl-2-coumarinate + H2O <-> 2-Coumarinate + beta-D-Glucose in the cytosol. Beta-D-Glucosyl-2-Coumarinate Glucohydrolase (EC 3.2.1.21), encoded by noa:BKM31_32915 or ssu:SSU05_2145 or blg:BIL_19840 or ssb:SSUBM407_1994.
- 5-Hydroxyferuloyl-CoA + S-Adenosyl-L-methionine <-> Sinapoyl-CoA + S-Adenosyl-homocysteine + H+ in the cytosol. S-Adenosyl-L-Methionine:Caffeoyl-Coa 3-O-Methyltransferase (EC 2.1.1.104), encoded by rup:DTQ70_15125.

cyanate degradation
- H+ + H2CO3 <-> H2O + CO2 in the cytosol. Carbonic acid hydro-lyase (EC 4.2.1.1), encoded by ssb:SSUBM407_1890.

Flavone and flavonol biosynthesis
- Luteolin 7-O-[beta-D-glucuronosyl-(1->2)-beta-D-glucuronide]-4'-O-beta-D- glucuronide + H2O <-> Luteolin 7-O-beta-D-diglucuronide + beta-D-Glucuronic acid in the cytosol. beta-D-glucuronoside glucuronosohydrolase (EC 3.2.1.31), encoded by ssb:SSUBM407_0780.

Styrene degradation
- Acrylamide + H2O -> Acrylate + NH3 in the cytosol. Acrylamidase (EC 3.5.1.4), encoded by lagg:B0E33_10030 or ssb:SSUBM407_0274 or vei:Veis_0353.

Lipoic acid metabolism
- (R)-Lipoic acid + ATP -> PPi + Lipoyl-AMP in the cytosol. ATP:lipoate adenylyltransferase (EC 2.7.7.63), encoded by plh:VT85_09320 or ssb:SSUBM407_1705.
- Lipoyl-AMP + Apoprotein <-> Protein N6-(lipoyl)lysine + AMP + 2 H+ in the cytosol. rxn07585 (EC 2.7.7.63), encoded by plh:VT85_09320 or ssb:SSUBM407_1705.

glycerol degradation V
- Phosphoenolpyruvate + Glycerone -> Pyruvate + Glycerone-phosphate in the cytosol. Phosphoenolpyruvate:glycerone phosphotransferase (EC 2.7.1.121), encoded by ssb:SSUBM407_1819 or ssb:SSUBM407_1820 or ssb:SSUBM407_1821 or oan:Oant_4071 or cub:BJK06_17685.

superpathway of seleno-compound metabolism
- O-Acetyl-L-serine + Selenide <-> Selenocysteine + Acetate in the cytosol. O3-Acetyl-L-serine acetate-lyase (adding hydrogen sulfide) (EC 2.5.1.47), encoded by ssb:SSUBM407_0379.

Butirosin and neomycin biosynthesis
- FMNH2 + NAD <-> FMN + NADH + H+ in the cytosol. FMNH2:NAD+ oxidoreductase (EC 1.5.1.-, 1.5.1.29, 1.5.1.39), encoded by lje:BUE77_07795 or esg:EsVE80_23160.
- NADPH + FMN + H+ <-> NADP + FMNH2 in the cytosol. FMN reductase (EC 1.5.1.-, 1.5.1.29, 1.5.1.38), encoded by plen:EIM92_01450 or esg:EsVE80_23160.

Aminoacyl-tRNA biosynthesis
- Glu-tRNA(Gln) + H2O + ATP + L-Glutamine <-> Gln-tRNA(Gln) + ADP + Phosphate + L-Glutamate + H+ in the cytosol. Glu-Trna(Gln):L-Glutamine Amido-Ligase(Adp-Forming) (EC 6.3.5.7), encoded by ssb:SSUBM407_0314 or ssb:SSUBM407_0313 or ert:EUR_22340 or ssb:SSUBM407_0315.
- Asn-tRNA(Asn) + ADP + Phosphate + L-Glutamate + 2 H+ <-> Asp-tRNA(Asn) + H2O + ATP + L-Glutamine in the cytosol. Asp-tRNA(Asn):L-glutamine amido-ligase (ADP-forming) (EC 6.3.5.6), encoded by ssb:SSUBM407_0314 or ssb:SSUBM407_0313 or ert:EUR_22340 or ssb:SSUBM407_0315.

Naphthalene degradation
- (2-Naphthyl)methanol + NAD <-> 2-Naphthaldehyde + NADH + H+ in the cytosol. Alcohol:Nad+ Oxidoreductase (EC 1.1.1.1), encoded by ssi:SSU1217 or ssb:SSUBM407_0252 or ssb:SSUBM407_0251 or lpl:lp_0082.
- 1-Naphthalenemethanol + NAD <-> 1-Naphthaldehyde + NADH + H+ in the cytosol. 1-Hydroxymethylnaphthalene:Nad+ Oxidoreductase (EC 1.1.1.1), encoded by ssi:SSU1217 or ssb:SSUBM407_0252 or ssb:SSUBM407_0251 or lpl:lp_0082.

Tyrosine metabolism
- 3,4-Dihydroxymandelaldehyde + NADH + H+ <-> 3,4-Dihydroxyphenylethyleneglycol + NAD in the cytosol. 3,4-Dihydroxyphenylglycolaldehyde Reductase (EC 1.1.1.1), encoded by ssi:SSU1217 or ssb:SSUBM407_0252 or ssb:SSUBM407_0251 or lpl:lp_0082.
- L-Tyrosine -> 4-Coumarate + NH3 in the cytosol. L-Tyrosine Ammonia-Lyase (Trans-P-Hydroxycinnamate-Forming) (EC 4.3.1.23, 4.3.1.25), no gene assigned.

Ascorbate and aldarate metabolism
- L-Ascorbate + Protein N-pros-phosphohistidine <-> L-Ascorbate 6-phosphate + Protein histidine in the cytosol. rxn07486 (EC 2.7.1.69), encoded by ssu:SSU05_0189 or ssb:SSUBM407_1916 or sez:Sez_0126 or ssb:SSUBM407_1917 or bcir:C2I06_15950 or ssb:SSUBM407_0173 or ssb:SSUBM407_1918.
- H2O + L-Ascorbate 6-phosphate <-> 3-keto-L-gulonate-6-phosphate in the cytosol. L-ascorbate 6-phosphate lactonase (EC 3.1.1.-), encoded by ssb:SSUBM407_1910.

Butanoate metabolism
- Butanal + NAD + CoA <-> Butyryl-CoA + NADH + H+ in the cytosol. butanal dehydrogenase (EC 1.2.1.10, 1.2.1.57, 1.2.1.87), encoded by ssb:SSUBM407_0252.
- H+ + (2S)-2-hydroxy-2-methyl-3-oxobutanoate -> (-)-acetoin + CO2 in the cytosol. (S)-2-Hydroxy-2-Methyl-3-Oxobutanoate Carboxy-Lyase (EC 4.1.1.5), encoded by ssb:SSUBM407_1389.

Taurine and hypotaurine metabolism
- Phosphate + Acetyl-CoA <-> CoA + Acetylphosphate in the cytosol. Acetyl-Coa:Phosphate Acetyltransferase (EC 2.3.1.8), encoded by ssb:SSUBM407_0868.
- ATP + Acetate <-> ADP + Acetylphosphate in the cytosol. Acetate Kinase (Ec:2.7.2.1) (EC 2.7.2.15), encoded by ssu:SSU05_0135 or achr:C2U31_11105.

lactose degradation II
- 3-Ketolactose + H2O <-> 3-Keto-beta-D-galactose + beta-D-Glucose in the cytosol. 3-Ketolactose Hydrolase (EC 3.2.1.23), encoded by pbk:Back11_57910.

molybdenum cofactor biosynthesis
- Molybdate + 5'-O-{[({[(5aR,8R,9aR)-2-amino-4-oxo-6-sulfanyl-7-sulfido-3,5,5a,8,9a,10-hexahydro-4H-pyrano[3,2-g]pteridin-8-yl]methoxy}phosphinato)oxy]phosphinato}adenosine + H+ <-> Mo-molybdopterin + H2O + AMP in the cytosol. Adenylyl-Molybdopterin:Molybdate Molybdate Transferase (Amp-Forming) (EC 2.10.1.1), encoded by aai:AARI_04680 or iva:Isova_2221.

beta-Alanine metabolism
- 3-Hydroxypropanoyl-CoA <-> Acrylyl-CoA + H2O in the cytosol. 3-Hydroxypropionyl-CoA hydro-lyase (EC 4.2.1.116, 4.2.1.17), encoded by dex:HWD60_13890.

unsaturated, even numbered fatty acid beta-oxidation
- 3-Hydroxybutanoyl-CoA <-> H2O + Crotonyl-CoA in the cytosol. Atech2 (EC 4.2.1.119, 4.2.1.17, 4.2.1.55), encoded by dex:HWD60_13890.

N-Glycan biosynthesis
- Dolichyl phosphate + H+ + GDP-mannose <-> Dolichyl phosphate D-mannose + GDP in the cytosol. GDPmannose:dolichyl-phosphate O-beta-D-mannosyltransferase (EC 2.4.1.83), encoded by fnu:FN1094 or mag:amb1082 or kbs:EPA93_22615.

Synthesis and degradation of ketone bodies
- Acetoacetyl-CoA + H2O + Acetyl-CoA -> HMG-CoA + CoA + H+ in the cytosol. Hydroxymethylglutaryl Coa Synthase, Mitochondrial (EC 2.3.3.10, 4.1.3.5), encoded by ssb:SSUBM407_1529.

Glycosphingolipid biosynthesis - ganglio series
- GM2 + H2O <-> N-Acetyl-beta-D-galactosamine + GM3 in the cytosol. N-Acetyl-D-galactosaminyl-(N-acetylneuraminyl)-D-galactosyl-D- glucosylceramide N-acetylhexosaminohydrolase (EC 3.2.1.52), encoded by ssus:NJAUSS_1765 or sgw:D7D53_08765 or vig:BKP57_05100 or stv:V470_00295 or ssb:SSUBM407_1236.

pyruvate fermentation to acetate and lactate I
- NAD + CoA + Pyruvate <-> NADH + CO2 + Acetyl-CoA in the cytosol. Pyruvate Dehydrogenase (EC 1.2.1.-, 1.2.1.M10, 1.2.4.1), encoded by ssb:SSUBM407_1709 or ssb:SSUBM407_1707 or ssb:SSUBM407_1708 or ssb:SSUBM407_1710.

Xylene degradation
- 2-Hydroxy-5-methyl-cis,cis-muconate <-> 2-Oxo-5-methyl-cis-muconate in the cytosol. 2-Hydroxy-5-Methyl-Cis,Cis-Muconate 2-Oxo-5-Methyl-Cis-Muconate Isomerase (EC 5.3.2.-), encoded by ssb:SSUBM407_1049.

trehalose degradation I (low osmolarity)
- H2O + Trehalose 6-phosphate <-> beta-D-Glucose + beta-D-Glucose 6-phosphate in the cytosol. R06113 (EC 3.2.1.122, 3.2.1.93), encoded by ssb:SSUBM407_0207.

superpathway of cytosolic glycolysis (plants), pyruvate dehydrogenase and TCA cycle
- NAD + CoA + 2-Oxoglutarate <-> NADH + CO2 + Succinyl-CoA in the cytosol. 2-Oxoglutarate dehydrogenase complex (EC 1.2.1.M9, 1.2.4.2, 1.8.1.4), encoded by ssb:SSUBM407_1707.

Carbon fixation pathways in prokaryotes
- NAD + Succinate <-> NADH + H+ + Fumarate in the cytosol. Nadh-Dependent Fumarate Reductase (EC 1.3.1.6), encoded by hth:HTH_1512.

beta-alanine biosynthesis II
- ATP + CoA + Propionate -> PPi + AMP + H+ + Propionyl-CoA in the cytosol. Propionate--Coa Ligase (EC 6.2.1.1, 6.2.1.17), encoded by llm:llmg_0627.

Fluorobenzoate degradation
- 5-Fluoromuconolactone + H2O <-> F- + 2 H+ + Maleylacetate in the cytosol. 5-fluoromuconolactone lactonohydrolase (EC 3.1.1.45), encoded by llu:AKJ09_01258.
- 4-Fluoromuconolactone + H2O <-> 2 H+ + F- + Maleylacetate in the cytosol. 4-fluoromuconolactone lactonohydrolase (EC 3.1.1.45), encoded by llu:AKJ09_01258.

Arachidonic acid metabolism
- 15(S)-HPETE + 2 GSH -> 15(S)-HETE + H2O + Oxidized glutathione in the cytosol. Glutathione: 15-HPETE oxidoreductase (EC 1.11.1.9), encoded by ssb:SSUBM407_1221.
- 5(S)-HPETE + 2 GSH -> 5-HETE + H2O + Oxidized glutathione in the cytosol. Glutathione: 5-HPETE oxidoreductase (EC 1.11.1.9), encoded by ssb:SSUBM407_1221.

Histidine metabolism
- imidazole acetol-phosphate + L-Glutamate <-> L-histidinol-phosphate + 2-Oxoglutarate in the cytosol. 5-Amino-2-oxopentanoate:2-oxoglutarate aminotransferase (EC 2.6.1.9), encoded by ssf:SSUA7_0761 or cku:UL82_00420.

Phosphonate and phosphinate metabolism
- Demethylphosphinothricin + Acetyl-CoA <-> N-Adpt + CoA + H+ in the cytosol. acetyl-CoA:demethylphosphinothricin N-acetyltransferase (EC 2.3.1.-, 2.3.1.183), encoded by sxi:SXIM_43020.

enterobacterial common antigen biosynthesis
- UDP-N-acetylglucosamine + Undecaprenylphosphate <-> Undecaprenyl diphospho N-acetyl-glucosamine + UMP in the cytosol. Udp-N-Acetyl-D-Glucosamine:Undecaprenyl-Phosphate N-Acetyl-D-Glucosamine Phosphotransferase (EC 2.7.8.33), encoded by ssb:SSUBM407_1744.

L-lysine biosynthesis I
- Pyruvate + L-Aspartate4-semialdehyde -> Dihydrodipicolinate + 2 H2O + H+ in the cytosol. L-Aspartate-4-Semialdehyde Hydro-Lyase (Adding Pyruvate And Cyclizing) (EC 4.2.1.52), no gene assigned.

vanillin biosynthesis I
- 4-Coumarate + H2O -> p-Hydroxybenzaldehyde + Acetate in the cytosol. RXN-8871 (EC 3.5.1.-), no gene assigned.

poly(ribitol phosphate) wall teichoic acid biosynthesis I (B. subtilis)
- Undecaprenyl diphospho N-acetyl-glucosamine + UDP-N-acetyl-D-mannosamine -> N-Acetyl-beta-D-mannosaminyl-1,4-N-acetyl-D- glucosaminyldiphosphoundecaprenol + UDP in the cytosol. Udp-N-Acetyl-D-Mannosamine:N-Acetyl-Beta-D-Glucosaminyldiphosphoundecaprenol Beta-1,4-N-Acetylmannosaminyltransferase (EC 2.4.1.187), no gene assigned.

iron reduction and absorption
- 2 Fe2+ [extracellular] -> 2 Fe2+ [cytosol]. RXN-9458.ce, no gene assigned.

rubber biosynthesis
- Isopentenyldiphosphate + Farnesyldiphosphate -> trans,trans,cis-Geranylgeranyl diphosphate + PPi + H+ in the cytosol. Farnesyl Diphosphate:Isopentenyl Diphosphate Farnesyl Cistransferase (EC 2.5.1.-), no gene assigned.

C4 photosynthetic carbon assimilation cycle, NAD-ME type
- L-Alanine [extracellular] -> L-Alanine [cytosol]. L-alanine transport via diffusion (extracellular to periplasm), no gene assigned.
- L-Aspartate [extracellular] -> L-Aspartate [cytosol]. L-aspartate transport via diffusion (extracellular to periplasm), no gene assigned.

pyridoxal 5'-phosphate biosynthesis II
- L-Glutamine + ribose-5-phosphate + Glyceraldehyde3-phosphate -> 3 H2O + Phosphate + Pyridoxal phosphate + L-Glutamate + H+ in the cytosol. Pyridoxal 5'-Phosphate Synthase (Glutamine Hydrolyzing) (EC 4.3.3.6), no gene assigned.